Terpenoid backbone biosynthesis in an organism or community that the file does not name
Subsystem of Model Exported from COBRA Toolbox (jensenlab/BacterAI), a genome-scale metabolic model of an organism or community that the file does not name. It holds 9 reactions and 7 genes.
The model file names no subsystems; reactions are grouped by the subsystem or pathway that their identifiers have in BiGG, VMH, KEGG or MetaCyc, so a group may be only a fragment of its pathway.

- 2 NADH + 2 H+ + Hydroxymethylglutaryl-CoA -> 2 NAD + CoA + Mevalonic acid in the cytosol. (R)-Mevalonate:NAD+ oxidoreductase (CoA-acetylating) (EC 1.1.1.88), encoded by SGO_0243.
- ATP + Mevalonic acid -> ADP + H+ + 5-phosphomevalonate in the cytosol. ATP:(R)-mevalonate 5-phosphotransferase (EC 2.7.1.36), encoded by SGO_0239.
- ATP + H+ + 5-phosphomevalonate -> ADP + 5-diphosphomevalonate in the cytosol. ATP:(R)-5-phosphomevalonate phosphotransferase (EC 2.7.4.2), encoded by SGO_0241.
- ATP + 5-diphosphomevalonate -> ADP + Phosphate + CO2 + Isopentenyldiphosphate in the cytosol. ATP:(R)-5-diphosphomevalonate carboxy-lyase (dehydrating) (EC 4.1.1.33), encoded by SGO_0240.
- Isopentenyldiphosphate <-> Dimethylallyl diphosphate in the cytosol. Isopentenyl-diphosphate delta3-delta2-isomerase (EC 5.3.3.2), encoded by SGO_0242.
- Isopentenyldiphosphate + Dimethylallyl diphosphate -> PPi + H+ + Geranyldiphosphate in the cytosol. Dimethylallyl-diphosphate:isopentenyl-diphosphate (EC 2.5.1.1), encoded by SGO_0695.
- Isopentenyldiphosphate + Geranyldiphosphate -> PPi + H+ + Farnesyldiphosphate in the cytosol. Geranyl-diphosphate:isopentenyl-diphosphate geranyltrans-transferase (EC 2.5.1.10), encoded by SGO_0695.
- Isopentenyldiphosphate + Farnesyldiphosphate -> PPi + H+ + Geranylgeranyl diphosphate in the cytosol. trans,trans-Farnesyl-diphosphate:isopentenyl-diphosphate (EC 2.5.1.29), encoded by SGO_0695.
- 8 Isopentenyldiphosphate + Farnesyldiphosphate -> 8 PPi + 8 H+ + Bactoprenyl diphosphate in the cytosol. di-trans,poly-cis-Decaprenyl-diphosphate:isopentenyl-diphosphate (EC 2.5.1.31), encoded by SGO_1854.